Path2Models BMID000000140468: Synthesis and degradation of ketone bodies
Organism: Shigella sonnei (strain Ss046)
1 reaction and 2 genes.
The model assigns no subsystems; reactions are grouped by the KEGG pathway of their KEGG reaction, so a group may be only a fragment of its pathway. Arrows are two-way because the pipeline did not curate directions.

reaction | equation | compartment | EC | gene rule | PMID
MNXR341_i: Acetyl-CoA:acetyl-CoA C-acetyltransferase | CoA + acetoacetyl-CoA(4-) ⇌ 2 acetyl-CoA(4-) | intracellular | 2.3.1.16, 2.3.1.9 | SSON_2283 or SSON_3004 | -

Genes: SSON_2283, SSON_3004